Pathway: Nicotinate and nicotinamide metabolism - Streptococcus thermophilus JIM 8232
KEGG pathway stu00760
Organism: Streptococcus thermophilus JIM 8232 (Prokaryotes > Bacteria > Bacilli > Streptococcus)
Projected from a reference pathway through KEGG orthologs, so not all of it need apply to this organism.
Only part of this genome's gene assignments is listed here.
Class: Metabolism > Metabolism of cofactors and vitamins

[Reactions]
Nicotinate D-ribonucleotide <=> Deamino-NAD+. ATP + Nicotinate D-ribonucleotide <=> Diphosphate + Deamino-NAD+ (R03005, EC 2.7.7.1, 2.7.7.18). Catalysed by nicotinate-nucleotide adenylyltransferase: trxB2-1 (STH8232_1864); HTH-type transcriptional regulator, transcriptional repressor of NAD biosynthesis genes: NADR (STH8232_0531).
Deamino-NAD+ => NAD+. ATP + Deamino-NAD+ + Ammonia <=> AMP + Diphosphate + NAD+ (R00189, EC 6.3.1.5). Catalysed by NAD+ synthase: NADE (STH8232_0321).
Nicotinate D-ribonucleotide <=> Nicotinate. Nicotinate D-ribonucleotide + Diphosphate + ADP + Orthophosphate <=> Nicotinate + 5-Phospho-alpha-D-ribose 1-diphosphate + ATP + H2O + H+ (R01724, EC 6.3.4.21). Catalysed by nicotinate phosphoribosyltransferase: STH8232_0320.
Nicotinate D-ribonucleotide => Nicotinate D-ribonucleoside. Nicotinate D-ribonucleotide + H2O <=> Nicotinate D-ribonucleoside + Orthophosphate (R03346, EC 3.1.3.5). Catalysed by 5'-nucleotidase / UDP-sugar diphosphatase: STH8232_1179.
Nicotinate D-ribonucleoside <=> Nicotinate. Nicotinate D-ribonucleoside + Orthophosphate <=> Nicotinate + alpha-D-Ribose 1-phosphate + H+ (R02295, EC 2.4.2.1). Catalysed by purine-nucleoside phosphorylase: pnp (STH8232_1301); purine-nucleoside phosphorylase: deoD (STH8232_1295).
Nicotinamide D-ribonucleotide <=> NAD+. ATP + Nicotinamide D-ribonucleotide <=> Diphosphate + NAD+ (R00137, EC 2.7.7.1, 2.7.7.18). Catalysed by nicotinate-nucleotide adenylyltransferase: trxB2-1; HTH-type transcriptional regulator, transcriptional repressor of NAD biosynthesis genes: NADR.
NAD+ => NADP+. ATP + NAD+ <=> ADP + NADP+ (R00104, EC 2.7.1.23). Catalysed by NAD+ kinase: ppnK (STH8232_1683).
Nicotinamide D-ribonucleotide => Nicotinamide-beta-riboside. Nicotinamide D-ribonucleotide + H2O <=> Nicotinamide-beta-riboside + Orthophosphate (R02323, EC 3.1.3.5). Catalysed by 5'-nucleotidase / UDP-sugar diphosphatase: STH8232_1179.
Nicotinamide-beta-riboside <=> Nicotinamide. Nicotinamide-beta-riboside + Orthophosphate <=> Nicotinamide + alpha-D-Ribose 1-phosphate (R02294, EC 2.4.2.1). Catalysed by purine-nucleoside phosphorylase: pnp; purine-nucleoside phosphorylase: deoD.
Nicotinamide-beta-riboside => Nicotinamide D-ribonucleotide. ATP + Nicotinamide-beta-riboside <=> ADP + Nicotinamide D-ribonucleotide (R02324, EC 2.7.1.22). Catalysed by HTH-type transcriptional regulator, transcriptional repressor of NAD biosynthesis genes: NADR.
